Glycine, serine, alanine, and threonine metabolism in Ruminiclostridium nov ERR1022440
Subsystem of AGORA2 Ruminiclostridium nov ERR1022440, a genome-scale metabolic model of Ruminiclostridium nov ERR1022440, version 2.01. It holds 11 reactions and 12 genes.

reaction | equation | compartment | EC | gene rule | PMID
ASPKi: aspartate kinase, irreversible | L-aspartate + ATP → 4-Phospho-L-aspartate + ADP | cytosol | - | ERR1022440.contigs.RAST.CDS.971 | -
ASAD: aspartate-semialdehyde dehydrogenase | L-Aspartate 4-semialdehyde + NADP+ + phosphate ⇌ 4-Phospho-L-aspartate + H+ + NADPH | cytosol | 1.2.1.11 | ERR1022440.contigs.RAST.CDS.1087 | -
GHMT2r: Glycine Hydroxymethyltransferase, Reversible | L-serine + 5,6,7,8-Tetrahydrofolate ⇌ Glycine + H2O + 5,10-Methylenetetrahydrofolate | cytosol | 2.1.2.1 | ERR1022440.contigs.RAST.CDS.669 or ERR1022440.contigs.RAST.CDS.1429 | -
HSDx: homoserine dehydrogenase (NADH) | L-homoserine + NAD+ ⇌ L-Aspartate 4-semialdehyde + H+ + NADH | cytosol | 1.1.1.3 | ERR1022440.contigs.RAST.CDS.973 | -
HSDy: homoserine dehydrogenase (NADPH) | L-homoserine + NADP+ ⇌ L-Aspartate 4-semialdehyde + H+ + NADPH | cytosol | 1.1.1.3 | ERR1022440.contigs.RAST.CDS.973 | -
HSK: homoserine kinase | ATP + L-homoserine → ADP + H+ + O-phosphonato-L-homoserine(2-) | cytosol | 2.7.1.39 | ERR1022440.contigs.RAST.CDS.972 | -
THRS: Threonine Synthase | H2O + O-phosphonato-L-homoserine(2-) → phosphate + L-threonine | cytosol | 4.2.3.1 | ERR1022440.contigs.RAST.CDS.588 | -
THRAi: Threonine aldolase | L-threonine → Acetaldehyde + Glycine | cytosol | - | ERR1022440.contigs.RAST.CDS.1784 | -
THRD_L: L-Threonine Deaminase | L-threonine → 2-Oxobutanoate + Ammonium | cytosol | 4.3.1.19 | ERR1022440.contigs.RAST.CDS.74 | -
PGCDr: 3-Phospho-D-glycerateNAD+ 2-oxidoreductase | 3-Phospho-D-glycerate + NAD+ ⇌ 3-phosphonatooxypyruvate(3-) + H+ + NADH | cytosol | 1.1.1.95 | ERR1022440.contigs.RAST.CDS.2474 or ERR1022440.contigs.RAST.CDS.2210 | -
PSERT: Phosphoserine Transaminase | 3-phosphonatooxypyruvate(3-) + L-glutamate → 2-Oxoglutarate + O-Phospho-L-serine | cytosol | 2.6.1.52 | ERR1022440.contigs.RAST.CDS.2473 | -